EMBL GEMs Bilophila wadsworthia ATCC 49260: Membrane Lipid Metabolism
Organism: Bilophila wadsworthia ATCC 49260
40 reactions and 12 genes.
The model file names no subsystems; reactions are grouped by the subsystem or pathway that their identifiers have in BiGG, VMH, KEGG or MetaCyc, so a group may be only a fragment of its pathway.

reaction | equation | compartment | EC | gene rule | PMID
Acetyl-CoA acyltransferase (hexadecanoyl-CoA), (r) | 3-Oxooctadecanoyl-CoA + CoA ⇌ Acetyl-CoA + Palmitoyl-CoA (n-C16:0CoA) | cytosol | - | - | -
Acetyl-CoA C-acetyltransferase | 2 Acetyl-CoA ⇌ Acetoacetyl-CoA + CoA | cytosol | 2.3.1.9 | WP_029434513.1 | -
3-hydroxyacyl-CoA dehydrogenase (acetoacetyl-CoA) | Acetoacetyl-CoA + H+ + NADH ⇌ (S)-3-Hydroxybutanoyl-CoA + NAD+ | cytosol | 1.1.1.35 | WP_029434514.1 | -
3-hydroxyacyl-CoA dehydratase (3-hydroxybutanoyl-CoA) | (S)-3-Hydroxybutanoyl-CoA ⇌ Crotonoyl-CoA + H2O | cytosol | 4.2.1.55 | WP_029434516.1 | -
Acyl-CoA dehydrogenase (butanoyl-CoA) | Butanoyl-CoA + FAD ⇌ Crotonoyl-CoA + FADH2 | cytosol | 1.3.99.3 | WP_029434515.1 | -
Acetyl-CoA C-acyltransferase (butanoyl-CoA) (r) | Acetyl-CoA + Butanoyl-CoA ⇌ 3-Oxohexanoyl-CoA + CoA | cytosol | 2.3.1.9 | - | -
3-hydroxyacyl-CoA dehydrogenase (3-oxohexanoyl-CoA) | 3-Oxohexanoyl-CoA + H+ + NADH ⇌ (S)-3-Hydroxyhexanoyl-CoA + NAD+ | cytosol | 1.1.1.35 | WP_029434514.1 | -
3-hydroxyacyl-CoA dehydratase (3-hydroxyhexanoyl-CoA) | (S)-3-Hydroxyhexanoyl-CoA ⇌ H2O + Trans-Hex-2-enoyl-CoA | cytosol | 4.2.1.74 | WP_029434516.1 | -
Acyl-CoA dehydrogenase (hexanoyl-CoA) | FAD + Hexanoyl-CoA (n-C6:0CoA) ⇌ FADH2 + Trans-Hex-2-enoyl-CoA | cytosol | 1.3.99.3 | WP_029434515.1 | -
Acetyl-CoA C-acyltransferase (hexanoyl-CoA) (r) | Acetyl-CoA + Hexanoyl-CoA (n-C6:0CoA) ⇌ 3-Oxooctanoyl-CoA + CoA | cytosol | 2.3.1.9 | - | -
3-hydroxyacyl-CoA dehydrogenase (3-oxooctanoyl-CoA) | 3-Oxooctanoyl-CoA + H+ + NADH ⇌ (S)-3-Hydroxyoctanoyl-CoA + NAD+ | cytosol | 1.1.1.35 | WP_029434514.1 | -
3-hydroxyacyl-CoA dehydratase (3-hydroxyoctanoyl-CoA) | (S)-3-Hydroxyoctanoyl-CoA ⇌ H2O + Trans-Oct-2-enoyl-CoA | cytosol | 4.2.1.74 | WP_029434516.1 | -
Acyl-CoA dehydrogenase (octanoyl-CoA) | FAD + Octanoyl-CoA (n-C8:0CoA) ⇌ FADH2 + Trans-Oct-2-enoyl-CoA | cytosol | 1.3.99.3 | WP_029434515.1 | -
Acetyl-CoA C-acyltransferase (tetradecanoyl-CoA) (r) | Acetyl-CoA + Tetradecanoyl-CoA (n-C14:0CoA) ⇌ 3-Oxohexadecanoyl-CoA + CoA | cytosol | 2.3.1.9 | - | -
3-hydroxyacyl-CoA dehydrogenase (3-oxohexadecanoyl-CoA) | 3-Oxohexadecanoyl-CoA + H+ + NADH ⇌ (S)-3-Hydroxyhexadecanoyl-CoA + NAD+ | cytosol | 1.1.1.35 | WP_029434514.1 | -
3-hydroxyacyl-CoA dehydratase (3-hydroxyhexadecanoyl-CoA) | (S)-3-Hydroxyhexadecanoyl-CoA ⇌ H2O + Trans-Hexadec-2-enoyl-CoA | cytosol | 4.2.1.74 | WP_029434516.1 | -
Acyl-CoA dehydrogenase (hexadecanoyl-CoA) | FAD + Palmitoyl-CoA (n-C16:0CoA) ⇌ FADH2 + Trans-Hexadec-2-enoyl-CoA | cytosol | 1.3.99.3 | WP_029434515.1 | -
3-cis-2-trans-enoyl-CoA isomerase | Hexadecenoyl-CoA (n-C16:1CoA) ⇌ Trans-Hexadec-2-enoyl-CoA | cytosol | 5.3.3.8 | WP_029434516.1 | -
3-hydroxyacyl-CoA dehydrogenase (3-oxohexadecanoyl-CoA) | (S)-3-Hydroxyhexadecanoyl-CoA + NAD+ → 3-Oxohexadecanoyl-CoA + H+ + NADH | cytosol | 1.1.1.35 | - | -
Acetyl-CoA carboxylase | Acetyl-CoA + ATP + Bicarbonate → ADP + H+ + Malonyl-CoA + Phosphate | cytosol | 6.4.1.2 | - | -
Malonyl-CoA-ACP transacylase | Acyl carrier protein + Malonyl-CoA ⇌ CoA + Malonyl-[acyl-carrier protein] | cytosol | 2.3.1.86 | WP_029436526.1 or (acpP and WP_029436526.1) | -
Beta-ketoacyl-ACP synthase | Acetyl-ACP + H+ + Malonyl-[acyl-carrier protein] → Acyl carrier protein + Acetoacetyl-ACP + CO2 | cytosol | 2.3.1.86 | WP_005025798.1 or WP_029434382.1 or WP_029436011.1 or WP_029436272.1 or WP_081847556.1 | -
Acetyl-CoA ACP transacylase | Acyl carrier protein + Acetyl-CoA ⇌ Acetyl-ACP + CoA | cytosol | 2.3.1.86 | WP_005025798.1 or WP_029436272.1 or WP_081847556.1 or (acpP and WP_029436272.1) | -
Beta-ketoacyl-ACP synthase (2) | Acetyl-CoA + H+ + Malonyl-[acyl-carrier protein] → Acetoacetyl-ACP + CO2 + CoA | cytosol | 2.3.1.180 | WP_005025798.1 or WP_029436011.1 or WP_029436272.1 or WP_081847556.1 | -
3-hydroxy-myristoyl-ACP synthesis | Dodecanoyl-ACP (n-C12:0ACP) + 2 H+ + Malonyl-[acyl-carrier protein] + NADPH → (R)-3-Hydroxytetradecanoyl-[acyl-carrier protein] + Acyl carrier protein + CO2 + NADP+ | cytosol | - | WP_029434303.1 and WP_029434382.1 | -
Malonyl-ACP decarboxylase | H+ + Malonyl-[acyl-carrier protein] → Acetyl-ACP + CO2 | cytosol | 4.1.1.87 | WP_005025798.1 or WP_029436272.1 or WP_081847556.1 | -
Acyl-CoA dehydrogenase (decanoyl-CoA) | Decanoyl-CoA (n-C10:0CoA) + FAD ⇌ Trans-Dec-2-enoyl-CoA + FADH2 | cytosol | 1.3.99.3 | WP_029434515.1 | -
3-hydroxyacyl-CoA dehydratase (3-hydroxydecanoyl-CoA) | (S)-3-Hydroxydecanoyl-CoA ⇌ Trans-Dec-2-enoyl-CoA + H2O | cytosol | 4.2.1.74 | WP_029434516.1 | -
Acyl-CoA dehydrogenase (dodecanoyl-CoA) | Dodecanoyl-CoA (n-C12:0CoA) + FAD → Trans-Dodec-2-enoyl-CoA + FADH2 | cytosol | 1.3.99.3 | WP_029434515.1 | -
3-hydroxyacyl-CoA dehydratase (3-hydroxydodecanoyl-CoA) | (S)-3-Hydroxydodecanoyl-CoA ⇌ Trans-Dodec-2-enoyl-CoA + H2O | cytosol | 4.2.1.74 | WP_029434516.1 | -
Acyl-CoA dehydrogenase (tetradecanoyl-CoA) | FAD + Tetradecanoyl-CoA (n-C14:0CoA) ⇌ FADH2 + Trans-Tetradec-2-enoyl-CoA | cytosol | 1.3.99.3 | WP_029434515.1 | -
3-cis-2-trans-enoyl-CoA isomerase | Tetradecenoyl-CoA (n-C14:1CoA) ⇌ Trans-Tetradec-2-enoyl-CoA | cytosol | 5.3.3.8 | WP_029434516.1 | -
3-hydroxyacyl-CoA dehydratase (3-hydroxytetradecanoyl-CoA) | (S)-3-Hydroxytetradecanoyl-CoA ⇌ H2O + Trans-Tetradec-2-enoyl-CoA | cytosol | 4.2.1.74 | WP_029434516.1 | -
Acyl-CoA dehydrogenase (octadecanoyl-CoA) | FAD + Stearoyl-CoA (n-C18:0CoA) ⇌ FADH2 + Trans-Octadec-2-enoyl-CoA | cytosol | - | WP_029434515.1 | -
3-cis-2-trans-enoyl-CoA isomerase | Octadecenoyl-CoA (n-C18:1CoA) ⇌ Trans-Octadec-2-enoyl-CoA | cytosol | 5.3.3.8 | WP_029434516.1 | -
3-hydroxyacyl-CoA dehydratase (3-hydroxyoctadecanoyl-CoA) | (S)-3-Hydroxyoctadecanoyl-CoA ⇌ H2O + Trans-Octadec-2-enoyl-CoA | cytosol | 4.2.1.134 | WP_029434516.1 | -
3-hydroxyacyl-CoA dehydrogenase (3-oxodecanoyl-CoA) | 3-Oxodecanoyl-CoA + H+ + NADH ⇌ (S)-3-Hydroxydecanoyl-CoA + NAD+ | cytosol | 1.1.1.35 | WP_029434514.1 | -
3-hydroxyacyl-CoA dehydrogenase (3-oxododecanoyl-CoA) | 3-Oxododecanoyl-CoA + H+ + NADH ⇌ (S)-3-Hydroxydodecanoyl-CoA + NAD+ | cytosol | 1.1.1.35 | WP_029434514.1 | -
3-hydroxyacyl-CoA dehydrogenase (3-oxotetradecanoyl-CoA) | 3-Oxotetradecanoyl-CoA + H+ + NADH ⇌ (S)-3-Hydroxytetradecanoyl-CoA + NAD+ | cytosol | 1.1.1.35 | WP_029434514.1 | -
3-hydroxyacyl-CoA dehydrogenase (3-oxooctadecanoyl-CoA), peroxisomal | 3-Oxooctadecanoyl-CoA + H+ + NADH ⇌ (S)-3-Hydroxyoctadecanoyl-CoA + NAD+ | cytosol | 1.1.1.35 | WP_029434514.1 | -

Genes: WP_029434513.1, WP_029434515.1, WP_005025798.1, WP_029436272.1, WP_081847556.1, acpP, WP_029434516.1, WP_029434514.1, WP_029434382.1, WP_029436011.1, WP_029434303.1, WP_029436526.1